One subsystem of AGORA2 Escherichia coli 2756500, a genome-scale metabolic model of Escherichia coli 2756500, version 2.01: 23 reactions and 21 genes.

- 2 ATP + L-glutamine + Water + Bicarbonate => 2 ADP + Carbamoyl phosphate + L-glutamate + 2 proton + hydrogenphosphate in the cytosol. Carbamoyl-Phosphate Synthase (Glutamine-Hydrolysing) (EC 6.3.5.5), encoded by 1116012.3.288_4.peg or 1116012.3.289_1.peg.
- L-aspartate + Carbamoyl phosphate => N-Carbamoyl-L-aspartate + proton + hydrogenphosphate in the cytosol. aspartate carbamoyltransferase (EC 2.1.3.2), encoded by 1116012.3.5016_5.peg.
- (S)-dihydroorotate + Water <=> N-Carbamoyl-L-aspartate + proton in the cytosol. Dihydroorotase (EC 3.5.2.3), encoded by 1116012.3.1349_6.peg.
- ATP + L-glutamine + Water + UTP => ADP + CTP + L-glutamate + 2 proton + hydrogenphosphate in the cytosol. CTP Synthase (Glutamine) (EC 6.3.4.2), encoded by 1116012.3.3259_19.peg.
- (S)-dihydroorotate + Ubiquinone-8 => Orotate + Ubiquinol-8 in the cytosol. dihydoorotic acid dehydrogenase (quinone8) (EC 1.3.5.2), encoded by 1116012.3.2743_12.peg.
- Orotate + 5-Phospho-alpha-D-ribose 1-diphosphate => Orotidine 5-phosphate + Diphosphate in the cytosol. Orotidine-5-phosphate pyrophosphate phosphoribosyltransferase (EC 2.4.2.10), encoded by 1116012.3.4371_13.peg.
- proton + Orotidine 5-phosphate => Carbon dioxide + UMP in the cytosol. Orotidine-5-Phosphate Decarboxylase (EC 4.1.1.23), encoded by 1116012.3.1597_14.peg.
- (S)-dihydroorotate + Menaquinone 8 => Menaquinol 8 + Orotate in the cytosol. dihydroorotic acid (menaquinone-8) (EC 1.3.5.2), encoded by 1116012.3.2743_12.peg.
- ATP + Uridine => ADP + proton + UMP in the cytosol. Uridine Kinase (ATP:Uridine) (EC 2.7.1.213, 2.7.1.48), encoded by EC2756500_RS12475 or WP_001730155.1 or (EC2756500_RS16770 or WP_000808376.1).
- Cytidine + dCTP => CMP + dCDP + proton in the cytosol. cytidine kinase (dCTP:Cytidine) (EC 2.7.1.48), encoded by EC2756500_RS12475 or (EC2756500_RS16770 or WP_000808376.1).
- Cytidine + dUTP => CMP + dUDP + proton in the cytosol. cytidine kinase (dUTP:Cytidine) (EC 2.7.1.48), encoded by EC2756500_RS12475 or (WP_000808376.1 or EC2756500_RS16770).
- Cytidine + dATP => CMP + dADP + proton in the cytosol. cytidine kinase (dATP:Cytidine) (EC 2.7.1.48), encoded by EC2756500_RS12475 or (EC2756500_RS16770 or WP_000808376.1).
- Cytidine + dGTP => CMP + dGDP + proton in the cytosol. cytidine kinase (dGTP:Cytidine) (EC 2.7.1.48), encoded by EC2756500_RS12475 or (WP_000808376.1 or EC2756500_RS16770).
- Cytidine + dTTP => CMP + dTDP + proton in the cytosol. cytidine kinase (dTTP:Cytidine) (EC 2.7.1.48), encoded by EC2756500_RS12475 or (WP_000808376.1 or EC2756500_RS16770).
- GTP + Uridine => GDP + proton + UMP in the cytosol. uridine kinase (GTP:Uridine) (EC 2.7.1.48), encoded by EC2756500_RS12475 or WP_001730155.1 or (WP_000808376.1 or EC2756500_RS16770).
- ITP(3-) + Uridine => proton + IDP(3-) + UMP in the cytosol. uridine kinase (ITP:Uridine) (EC 2.7.1.48), encoded by EC2756500_RS12475 or WP_001730155.1 or (WP_000808376.1 or EC2756500_RS16770).
- Uridine + UTP => proton + UDP + UMP in the cytosol. uridine kinase (UTP:Uridine) (EC 2.7.1.48), encoded by EC2756500_RS12475 or (WP_000808376.1 or EC2756500_RS16770).
- dCTP + Uridine => dCDP + proton + UMP in the cytosol. uridine kinase (dCTP:Uridine) (EC 2.7.1.48), encoded by EC2756500_RS12475 or (EC2756500_RS16770 or WP_000808376.1).
- dUTP + Uridine => dUDP + proton + UMP in the cytosol. uridine kinase (dUTP:Uridine) (EC 2.7.1.48), encoded by EC2756500_RS12475 or (WP_000808376.1 or EC2756500_RS16770).
- dATP + Uridine => dADP + proton + UMP in the cytosol. uridine kinase (dATP:Uridine) (EC 2.7.1.48), encoded by EC2756500_RS12475 or (WP_000808376.1 or EC2756500_RS16770).
- dGTP + Uridine => dGDP + proton + UMP in the cytosol. uridine kinase (dGTP:Uridine) (EC 2.7.1.48), encoded by EC2756500_RS12475 or (EC2756500_RS16770 or WP_000808376.1).
- dTTP + Uridine => dTDP + proton + UMP in the cytosol. uridine kinase (dTTP:Uridine) (EC 2.7.1.48), encoded by EC2756500_RS12475 or (EC2756500_RS16770 or WP_000808376.1).
- alpha-D-Ribose 5-phosphate + uracil <=> Water + Pseudouridine 5-phosphate in the cytosol. yUMP synthetase (EC 4.2.1.70), encoded by (EC2756500_RS19800 and EC2756500_RS13790) or (EC2756500_RS15780 and (EC2756500_RS07050 or WP_000846343.1) and EC2756500_RS13155 and EC2756500_RS07515 and EC2756500_RS01710 and EC2756500_RS08100).

Subsystem: Pyrimidine synthesis